ecHuman-GEM-integrated (HanhanXioyoge/ECOMAP): Reactions with no subsystem (part 10 of 100)
Organism: Homo sapiens
24260 reactions and 1890 genes.

- 4-hydroxy-2-quinolinecarboxylic acid + glutamate + H2O -> AKG + kynurenine in the cytosol. MAR04222_EXP_3 (EC 2.6.1.7), encoded by KYAT1.
- AKG + kynurenine -> 4-hydroxy-2-quinolinecarboxylic acid + glutamate + H2O in the cytosol. (reversible) (EC 2.6.1.7), encoded by KYAT1.
- glutamate + H2O + xanthurenate -> 3-hydroxy-L-kynurenine + AKG in the cytosol. (reversible) (EC 2.6.1.7), encoded by AADAT.
- 3-hydroxy-L-kynurenine + H2O + NADP+ -> H+ + kynurenine + NADPH + O2 in the cytosol. L-Kynurenine,NADPH:oxygen oxidoreductase (3-hydroxylating) (EC 1.14.13.9), encoded by KMO.
- H+ + kynurenine + NADPH + O2 -> 3-hydroxy-L-kynurenine + H2O + NADP+ in the cytosol. L-Kynurenine,NADPH:oxygen oxidoreductase (3-hydroxylating) (reversible) (EC 1.14.13.9), encoded by KMO.
- 3-hydroxy-L-kynurenine + H2O -> 3-hydroxyanthranilate + alanine in the cytosol. 3-Hydroxy-L-kynurenine hydrolase (EC 3.7.1.3), encoded by KYNU.
- 3-hydroxyanthranilate + O2 -> 2-amino-3-carboxymuconate semialdehyde + H+ in the cytosol. 3-Hydroxyanthranilate:oxygen 3,4-oxidoreductase (decyclizing) (EC 1.13.11.6), encoded by HAAO.
- 2-amino-3-carboxymuconate semialdehyde + H+ -> 2-aminomuconate semialdehyde + CO2 in the cytosol. 2-Amino-3-carboxymuconate semialdehyde carboxy-lyase (EC 4.1.1.45), encoded by ACMSD.
- 2-aminomuconate semialdehyde -> H+ + H2O + picolinic acid in the cytosol. MAR04232, no gene assigned.
- H+ + H2O + picolinic acid -> 2-aminomuconate semialdehyde in the cytosol. (reversible), no gene assigned.
- 2-aminomuconate semialdehyde + H2O + NAD+ -> 2-aminomuconate + 2 H+ + NADH in the cytosol. 2-Aminomuconate semialdehyde:NAD+ 6-oxidoreductase (EC 1.2.1.32), no gene assigned.
- 2-aminomuconate + H2O + NADPH -> 2-oxoadipate + NADP+ + NH3 in the cytosol. MAR04235 (EC 1.5.1.-), no gene assigned.
- 2-oxoadipate + glutamate -> AKG + L-2-aminoadipate in the cytosol. L-2-aminoadipate:2-oxoglutarate aminotransferase (EC 2.6.1.39), encoded by AADAT.
- 3-hydroxy-L-kynurenine + AKG -> 4-(2-amino-3-hydroxyphenyl)-2,4-dioxobutanoate + glutamate in the cytosol. 3-hydroxy-L-kynurenine:2-oxoglutarate aminotransferase (EC 2.6.1.7), encoded by AADAT.
- 4-(2-amino-3-hydroxyphenyl)-2,4-dioxobutanoate -> H2O + xanthurenate in the cytosol. MAR04245, no gene assigned.
- glutamate + H2O + xanthurenate -> 3-hydroxy-L-kynurenine + AKG in the cytosol. (reversible) (EC 2.6.1.7), encoded by KYAT3.
- 3-hydroxy-L-kynurenine + AKG -> 4-(2-amino-3-hydroxyphenyl)-2,4-dioxobutanoate + glutamate in the cytosol. 3-hydroxy-L-kynurenine:2-oxoglutarate aminotransferase (EC 2.6.1.7), encoded by KYAT3.
- glutamate + H2O + xanthurenate -> 3-hydroxy-L-kynurenine + AKG in the cytosol. (reversible) (EC 2.6.1.7), encoded by KYAT1.
- 3-hydroxy-L-kynurenine + AKG -> 4-(2-amino-3-hydroxyphenyl)-2,4-dioxobutanoate + glutamate in the cytosol. 3-hydroxy-L-kynurenine:2-oxoglutarate aminotransferase (EC 2.6.1.7), encoded by KYAT1.
- ATP + cysteine + glutamate -> ADP + gamma-glutamyl-cysteine + H+ + Pi in the cytosol. L-glutamate:L-cysteine gamma-ligase (ADP-forming) (EC 6.3.2.2), encoded by GCLC and GCLM.
- ATP + gamma-glutamyl-cysteine + glycine -> ADP + GSH + H+ + Pi in the cytosol. gamma-L-glutamyl-L-cysteine:glycine ligase (ADP-forming) (EC 6.3.2.3), encoded by GSS.
- GSH + prostaglandin J2 -> S-(PGJ2)-glutathione in the cytosol. MAR01367_EXP_1 (EC 1.1.1.188, 2.5.1.18), encoded by MGST1.
- S-(PGJ2)-glutathione -> GSH + prostaglandin J2 in the cytosol. (reversible) (EC 1.1.1.188, 2.5.1.18), encoded by MGST1.
- GSH + prostaglandin J2 -> S-(PGJ2)-glutathione in the cytosol. MAR01367_EXP_10 (EC 1.1.1.188, 2.5.1.18), encoded by MGST3.
- S-(PGJ2)-glutathione -> GSH + prostaglandin J2 in the cytosol. (reversible) (EC 1.1.1.188, 2.5.1.18), encoded by MGST3.
- GSH + prostaglandin J2 -> S-(PGJ2)-glutathione in the cytosol. MAR01367_EXP_11 (EC 1.1.1.188, 2.5.1.18), encoded by PTGES.
- S-(PGJ2)-glutathione -> GSH + prostaglandin J2 in the cytosol. (reversible) (EC 1.1.1.188, 2.5.1.18), encoded by PTGES.
- GSH + prostaglandin J2 -> S-(PGJ2)-glutathione in the cytosol. MAR01367_EXP_12 (EC 1.1.1.188, 2.5.1.18), encoded by GSTO1.
- S-(PGJ2)-glutathione -> GSH + prostaglandin J2 in the cytosol. (reversible) (EC 1.1.1.188, 2.5.1.18), encoded by GSTO1.
- GSH + prostaglandin J2 -> S-(PGJ2)-glutathione in the cytosol. MAR01367_EXP_13 (EC 1.1.1.188, 2.5.1.18), encoded by HPGDS.
- S-(PGJ2)-glutathione -> GSH + prostaglandin J2 in the cytosol. (reversible) (EC 1.1.1.188, 2.5.1.18), encoded by HPGDS.
- GSH + prostaglandin J2 -> S-(PGJ2)-glutathione in the cytosol. MAR01367_EXP_14 (EC 1.1.1.188, 2.5.1.18), encoded by GSTM4.
- S-(PGJ2)-glutathione -> GSH + prostaglandin J2 in the cytosol. (reversible) (EC 1.1.1.188, 2.5.1.18), encoded by GSTM4.
- GSH + prostaglandin J2 -> S-(PGJ2)-glutathione in the cytosol. MAR01367_EXP_15 (EC 1.1.1.188, 2.5.1.18), encoded by GSTA4.
- S-(PGJ2)-glutathione -> GSH + prostaglandin J2 in the cytosol. (reversible) (EC 1.1.1.188, 2.5.1.18), encoded by GSTA4.
- GSH + prostaglandin J2 -> S-(PGJ2)-glutathione in the cytosol. MAR01367_EXP_16 (EC 1.1.1.188, 2.5.1.18), encoded by GSTA3.
- S-(PGJ2)-glutathione -> GSH + prostaglandin J2 in the cytosol. (reversible) (EC 1.1.1.188, 2.5.1.18), encoded by GSTA3.
- GSH + prostaglandin J2 -> S-(PGJ2)-glutathione in the cytosol. MAR01367_EXP_17 (EC 1.1.1.188, 2.5.1.18), encoded by GSTA5.
- S-(PGJ2)-glutathione -> GSH + prostaglandin J2 in the cytosol. (reversible) (EC 1.1.1.188, 2.5.1.18), encoded by GSTA5.
- GSH + prostaglandin J2 -> S-(PGJ2)-glutathione in the cytosol. MAR01367_EXP_18 (EC 1.1.1.188, 2.5.1.18), encoded by AKR1C3.
- S-(PGJ2)-glutathione -> GSH + prostaglandin J2 in the cytosol. (reversible) (EC 1.1.1.188, 2.5.1.18), encoded by AKR1C3.
- GSH + prostaglandin J2 -> S-(PGJ2)-glutathione in the cytosol. MAR01367_EXP_19 (EC 1.1.1.188, 2.5.1.18), encoded by GSTK1.
- S-(PGJ2)-glutathione -> GSH + prostaglandin J2 in the cytosol. (reversible) (EC 1.1.1.188, 2.5.1.18), encoded by GSTK1.
- GSH + prostaglandin J2 -> S-(PGJ2)-glutathione in the cytosol. MAR01367_EXP_2 (EC 1.1.1.188, 2.5.1.18), encoded by GSTO2.
- S-(PGJ2)-glutathione -> GSH + prostaglandin J2 in the cytosol. (reversible) (EC 1.1.1.188, 2.5.1.18), encoded by GSTO2.
- GSH + prostaglandin J2 -> S-(PGJ2)-glutathione in the cytosol. MAR01367_EXP_20 (EC 1.1.1.188, 2.5.1.18), encoded by GSTM2.
- S-(PGJ2)-glutathione -> GSH + prostaglandin J2 in the cytosol. (reversible) (EC 1.1.1.188, 2.5.1.18), encoded by GSTM2.
- GSH + prostaglandin J2 -> S-(PGJ2)-glutathione in the cytosol. MAR01367_EXP_21 (EC 1.1.1.188, 2.5.1.18), encoded by GSTA1.
- S-(PGJ2)-glutathione -> GSH + prostaglandin J2 in the cytosol. (reversible) (EC 1.1.1.188, 2.5.1.18), encoded by GSTA1.
- GSH + prostaglandin J2 -> S-(PGJ2)-glutathione in the cytosol. MAR01367_EXP_22 (EC 1.1.1.188, 2.5.1.18), encoded by GSTA2.
- S-(PGJ2)-glutathione -> GSH + prostaglandin J2 in the cytosol. (reversible) (EC 1.1.1.188, 2.5.1.18), encoded by GSTA2.
- GSH + prostaglandin J2 -> S-(PGJ2)-glutathione in the cytosol. MAR01367_EXP_3 (EC 1.1.1.188, 2.5.1.18), encoded by GSTP1.
- S-(PGJ2)-glutathione -> GSH + prostaglandin J2 in the cytosol. (reversible) (EC 1.1.1.188, 2.5.1.18), encoded by GSTP1.
- GSH + prostaglandin J2 -> S-(PGJ2)-glutathione in the cytosol. MAR01367_EXP_4 (EC 1.1.1.188, 2.5.1.18), encoded by MGST2.
- S-(PGJ2)-glutathione -> GSH + prostaglandin J2 in the cytosol. (reversible) (EC 1.1.1.188, 2.5.1.18), encoded by MGST2.
- GSH + prostaglandin J2 -> S-(PGJ2)-glutathione in the cytosol. MAR01367_EXP_5 (EC 1.1.1.188, 2.5.1.18), encoded by GSTZ1.
- S-(PGJ2)-glutathione -> GSH + prostaglandin J2 in the cytosol. (reversible) (EC 1.1.1.188, 2.5.1.18), encoded by GSTZ1.
- GSH + prostaglandin J2 -> S-(PGJ2)-glutathione in the cytosol. MAR01367_EXP_6 (EC 1.1.1.188, 2.5.1.18), encoded by GSTT2B.
- S-(PGJ2)-glutathione -> GSH + prostaglandin J2 in the cytosol. (reversible) (EC 1.1.1.188, 2.5.1.18), encoded by GSTT2B.
- GSH + prostaglandin J2 -> S-(PGJ2)-glutathione in the cytosol. MAR01367_EXP_7 (EC 1.1.1.188, 2.5.1.18), encoded by GSTM1.
- S-(PGJ2)-glutathione -> GSH + prostaglandin J2 in the cytosol. (reversible) (EC 1.1.1.188, 2.5.1.18), encoded by GSTM1.
- GSH + prostaglandin J2 -> S-(PGJ2)-glutathione in the cytosol. MAR01367_EXP_8 (EC 1.1.1.188, 2.5.1.18), encoded by GSTM5.
- S-(PGJ2)-glutathione -> GSH + prostaglandin J2 in the cytosol. (reversible) (EC 1.1.1.188, 2.5.1.18), encoded by GSTM5.
- GSH + prostaglandin J2 -> S-(PGJ2)-glutathione in the cytosol. MAR01367_EXP_9 (EC 1.1.1.188, 2.5.1.18), encoded by GSTM3.
- S-(PGJ2)-glutathione -> GSH + prostaglandin J2 in the cytosol. (reversible) (EC 1.1.1.188, 2.5.1.18), encoded by GSTM3.
- GSH + prostaglandin A2 -> S-(PGA2)-glutathione in the cytosol. MAR01370_EXP_1 (EC 2.5.1.18), encoded by MGST1.
- S-(PGA2)-glutathione -> GSH + prostaglandin A2 in the cytosol. (reversible) (EC 2.5.1.18), encoded by MGST1.
- GSH + prostaglandin A2 -> S-(PGA2)-glutathione in the cytosol. MAR01370_EXP_10 (EC 2.5.1.18), encoded by MGST3.
- S-(PGA2)-glutathione -> GSH + prostaglandin A2 in the cytosol. (reversible) (EC 2.5.1.18), encoded by MGST3.
- GSH + prostaglandin A2 -> S-(PGA2)-glutathione in the cytosol. MAR01370_EXP_11 (EC 2.5.1.18), encoded by PTGES.
- S-(PGA2)-glutathione -> GSH + prostaglandin A2 in the cytosol. (reversible) (EC 2.5.1.18), encoded by PTGES.
- GSH + prostaglandin A2 -> S-(PGA2)-glutathione in the cytosol. MAR01370_EXP_12 (EC 2.5.1.18), encoded by GSTO1.
- S-(PGA2)-glutathione -> GSH + prostaglandin A2 in the cytosol. (reversible) (EC 2.5.1.18), encoded by GSTO1.
- GSH + prostaglandin A2 -> S-(PGA2)-glutathione in the cytosol. MAR01370_EXP_13 (EC 2.5.1.18), encoded by HPGDS.
- S-(PGA2)-glutathione -> GSH + prostaglandin A2 in the cytosol. (reversible) (EC 2.5.1.18), encoded by HPGDS.
- GSH + prostaglandin A2 -> S-(PGA2)-glutathione in the cytosol. MAR01370_EXP_14 (EC 2.5.1.18), encoded by GSTM4.
- S-(PGA2)-glutathione -> GSH + prostaglandin A2 in the cytosol. (reversible) (EC 2.5.1.18), encoded by GSTM4.
- GSH + prostaglandin A2 -> S-(PGA2)-glutathione in the cytosol. MAR01370_EXP_15 (EC 2.5.1.18), encoded by GSTA4.
- S-(PGA2)-glutathione -> GSH + prostaglandin A2 in the cytosol. (reversible) (EC 2.5.1.18), encoded by GSTA4.
- GSH + prostaglandin A2 -> S-(PGA2)-glutathione in the cytosol. MAR01370_EXP_16 (EC 2.5.1.18), encoded by GSTA3.
- S-(PGA2)-glutathione -> GSH + prostaglandin A2 in the cytosol. (reversible) (EC 2.5.1.18), encoded by GSTA3.
- GSH + prostaglandin A2 -> S-(PGA2)-glutathione in the cytosol. MAR01370_EXP_17 (EC 2.5.1.18), encoded by GSTA5.
- S-(PGA2)-glutathione -> GSH + prostaglandin A2 in the cytosol. (reversible) (EC 2.5.1.18), encoded by GSTA5.
- GSH + prostaglandin A2 -> S-(PGA2)-glutathione in the cytosol. MAR01370_EXP_18 (EC 2.5.1.18), encoded by GSTK1.
- S-(PGA2)-glutathione -> GSH + prostaglandin A2 in the cytosol. (reversible) (EC 2.5.1.18), encoded by GSTK1.
- GSH + prostaglandin A2 -> S-(PGA2)-glutathione in the cytosol. MAR01370_EXP_19 (EC 2.5.1.18), encoded by GSTM2.
- S-(PGA2)-glutathione -> GSH + prostaglandin A2 in the cytosol. (reversible) (EC 2.5.1.18), encoded by GSTM2.
- GSH + prostaglandin A2 -> S-(PGA2)-glutathione in the cytosol. MAR01370_EXP_2 (EC 2.5.1.18), encoded by GSTO2.
- S-(PGA2)-glutathione -> GSH + prostaglandin A2 in the cytosol. (reversible) (EC 2.5.1.18), encoded by GSTO2.
- GSH + prostaglandin A2 -> S-(PGA2)-glutathione in the cytosol. MAR01370_EXP_20 (EC 2.5.1.18), encoded by GSTA1.
- S-(PGA2)-glutathione -> GSH + prostaglandin A2 in the cytosol. (reversible) (EC 2.5.1.18), encoded by GSTA1.
- GSH + prostaglandin A2 -> S-(PGA2)-glutathione in the cytosol. MAR01370_EXP_21 (EC 2.5.1.18), encoded by GSTA2.
- S-(PGA2)-glutathione -> GSH + prostaglandin A2 in the cytosol. (reversible) (EC 2.5.1.18), encoded by GSTA2.
- GSH + prostaglandin A2 -> S-(PGA2)-glutathione in the cytosol. MAR01370_EXP_3 (EC 2.5.1.18), encoded by GSTP1.
- S-(PGA2)-glutathione -> GSH + prostaglandin A2 in the cytosol. (reversible) (EC 2.5.1.18), encoded by GSTP1.
- GSH + prostaglandin A2 -> S-(PGA2)-glutathione in the cytosol. MAR01370_EXP_4 (EC 2.5.1.18), encoded by MGST2.
- S-(PGA2)-glutathione -> GSH + prostaglandin A2 in the cytosol. (reversible) (EC 2.5.1.18), encoded by MGST2.
- GSH + prostaglandin A2 -> S-(PGA2)-glutathione in the cytosol. MAR01370_EXP_5 (EC 2.5.1.18), encoded by GSTZ1.
- S-(PGA2)-glutathione -> GSH + prostaglandin A2 in the cytosol. (reversible) (EC 2.5.1.18), encoded by GSTZ1.
- GSH + prostaglandin A2 -> S-(PGA2)-glutathione in the cytosol. MAR01370_EXP_6 (EC 2.5.1.18), encoded by GSTT2B.
- S-(PGA2)-glutathione -> GSH + prostaglandin A2 in the cytosol. (reversible) (EC 2.5.1.18), encoded by GSTT2B.
- GSH + prostaglandin A2 -> S-(PGA2)-glutathione in the cytosol. MAR01370_EXP_7 (EC 2.5.1.18), encoded by GSTM1.
- S-(PGA2)-glutathione -> GSH + prostaglandin A2 in the cytosol. (reversible) (EC 2.5.1.18), encoded by GSTM1.
- GSH + prostaglandin A2 -> S-(PGA2)-glutathione in the cytosol. MAR01370_EXP_8 (EC 2.5.1.18), encoded by GSTM5.
- S-(PGA2)-glutathione -> GSH + prostaglandin A2 in the cytosol. (reversible) (EC 2.5.1.18), encoded by GSTM5.
- GSH + prostaglandin A2 -> S-(PGA2)-glutathione in the cytosol. MAR01370_EXP_9 (EC 2.5.1.18), encoded by GSTM3.
- S-(PGA2)-glutathione -> GSH + prostaglandin A2 in the cytosol. (reversible) (EC 2.5.1.18), encoded by GSTM3.
- delta-12-prostaglandin J2 + GSH -> S-(9-deoxy-delta9,12-PGD2)-glutathione in the cytosol. MAR01379_EXP_1 (EC 2.5.1.18), encoded by MGST1.
- S-(9-deoxy-delta9,12-PGD2)-glutathione -> delta-12-prostaglandin J2 + GSH in the cytosol. (reversible) (EC 2.5.1.18), encoded by MGST1.
- delta-12-prostaglandin J2 -> prostaglandin J2 in the cytosol. MAR01373, no gene assigned.
- H2O + prostaglandin J2 -> prostaglandin D2 in the cytosol. MAR01332, no gene assigned.
- H+ + NADPH + prostaglandin D2 -> NADP+ + prostaglandin F2alpha in the cytosol. (5Z,13E)-(15S)-9alpha,11alpha,15-trihydroxyprosta-5,13-dienoate:NADP+ 11-oxidoreductase (EC 1.1.1.188), encoded by AKR1C3.
- NAD+ + prostaglandin F2alpha -> H+ + NADH + prostaglandin H2 in the cytosol. MAR01325 (EC 1.1.1.188), encoded by AKR1C3.
- prostaglandin H2 -> prostaglandin E2 in the cytosol. (5Z,13E)-(15S)-9alpha,11alpha-epidioxy-15-hydroxyprosta-5,13- dienoate E-isomerase (EC 5.3.99.3), encoded by PTGES3.
- prostaglandin E2 -> H2O + prostaglandin A2 in the cytosol. (reversible) (EC 4.2.1.-), encoded by RPP14.
- H2O + prostaglandin A2 -> prostaglandin E2 in the cytosol. MAR01321_EXP_1 (EC 4.2.1.-), encoded by RPP14.
- prostaglandin E2 -> H2O + prostaglandin A2 in the cytosol. (reversible) (EC 4.2.1.-), encoded by SCARF2.
- H2O + prostaglandin A2 -> prostaglandin E2 in the cytosol. MAR01321_EXP_2 (EC 4.2.1.-), encoded by SCARF2.
- prostaglandin E2 -> H2O + prostaglandin B2 in the cytosol. (reversible), no gene assigned.
- prostaglandin B2 -> prostaglandin C2 in the cytosol. MAR01323 (EC 5.3.3.9), no gene assigned.
- prostaglandin C2 -> prostaglandin A2 in the cytosol. (reversible) (EC 5.3.-.-), no gene assigned.
- prostaglandin A2 -> prostaglandin C2 in the cytosol. MAR01322 (EC 5.3.-.-), no gene assigned.
- prostaglandin C2 -> prostaglandin B2 in the cytosol. (reversible) (EC 5.3.3.9), no gene assigned.
- H2O + prostaglandin B2 -> prostaglandin E2 in the cytosol. MAR01324, no gene assigned.
- prostaglandin H2 -> prostaglandin E2 in the cytosol. (5Z,13E)-(15S)-9alpha,11alpha-epidioxy-15-hydroxyprosta-5,13- dienoate E-isomerase (EC 5.3.99.3), encoded by PTGES2.
- prostaglandin H2 -> prostaglandin E2 in the cytosol. (5Z,13E)-(15S)-9alpha,11alpha-epidioxy-15-hydroxyprosta-5,13- dienoate E-isomerase (EC 5.3.99.3), encoded by PTGES.
- prostaglandin H2 -> prostaglandin D2 in the cytosol. (5Z,13E)-(15S)-9alpha,11alpha-epidioxy-15-hydroxyprosta-5,13- dienoate D-isomerase (EC 5.3.99.2), encoded by PTGDS.
- prostaglandin D2 -> H2O + prostaglandin J2 in the cytosol. (reversible), no gene assigned.
- prostaglandin J2 -> delta-12-prostaglandin J2 in the cytosol. (reversible), no gene assigned.
- delta-12-prostaglandin J2 -> 15-deoxy-delta-12,14-PGJ2 + H2O in the cytosol. (reversible), no gene assigned.
- 15-deoxy-delta-12,14-PGJ2 + H2O -> delta-12-prostaglandin J2 in the cytosol. MAR01374, no gene assigned.
- delta-12-prostaglandin J2 -> 15-deoxy-prostaglandin J2 + H2O in the cytosol. (reversible), no gene assigned.
- 15-deoxy-prostaglandin J2 + H2O -> prostaglandin J2 in the cytosol. MAR01375, no gene assigned.
- prostaglandin J2 -> 15-deoxy-prostaglandin J2 + H2O in the cytosol. (reversible), no gene assigned.
- 15-deoxy-prostaglandin J2 + H2O -> delta-12-prostaglandin J2 in the cytosol. MAR01376, no gene assigned.
- delta-12-prostaglandin J2 + GSH -> S-(9-deoxy-delta9,12-PGD2)-glutathione in the cytosol. MAR01379_EXP_10 (EC 2.5.1.18), encoded by MGST3.
- S-(9-deoxy-delta9,12-PGD2)-glutathione -> delta-12-prostaglandin J2 + GSH in the cytosol. (reversible) (EC 2.5.1.18), encoded by MGST3.
- delta-12-prostaglandin J2 + GSH -> S-(9-deoxy-delta9,12-PGD2)-glutathione in the cytosol. MAR01379_EXP_11 (EC 2.5.1.18), encoded by PTGES.
- S-(9-deoxy-delta9,12-PGD2)-glutathione -> delta-12-prostaglandin J2 + GSH in the cytosol. (reversible) (EC 2.5.1.18), encoded by PTGES.
- delta-12-prostaglandin J2 + GSH -> S-(9-deoxy-delta9,12-PGD2)-glutathione in the cytosol. MAR01379_EXP_12 (EC 2.5.1.18), encoded by GSTO1.
- S-(9-deoxy-delta9,12-PGD2)-glutathione -> delta-12-prostaglandin J2 + GSH in the cytosol. (reversible) (EC 2.5.1.18), encoded by GSTO1.
- delta-12-prostaglandin J2 + GSH -> S-(9-deoxy-delta9,12-PGD2)-glutathione in the cytosol. MAR01379_EXP_13 (EC 2.5.1.18), encoded by HPGDS.
- S-(9-deoxy-delta9,12-PGD2)-glutathione -> delta-12-prostaglandin J2 + GSH in the cytosol. (reversible) (EC 2.5.1.18), encoded by HPGDS.
- delta-12-prostaglandin J2 + GSH -> S-(9-deoxy-delta9,12-PGD2)-glutathione in the cytosol. MAR01379_EXP_14 (EC 2.5.1.18), encoded by GSTM4.
- S-(9-deoxy-delta9,12-PGD2)-glutathione -> delta-12-prostaglandin J2 + GSH in the cytosol. (reversible) (EC 2.5.1.18), encoded by GSTM4.
- delta-12-prostaglandin J2 + GSH -> S-(9-deoxy-delta9,12-PGD2)-glutathione in the cytosol. MAR01379_EXP_15 (EC 2.5.1.18), encoded by GSTA4.
- S-(9-deoxy-delta9,12-PGD2)-glutathione -> delta-12-prostaglandin J2 + GSH in the cytosol. (reversible) (EC 2.5.1.18), encoded by GSTA4.
- delta-12-prostaglandin J2 + GSH -> S-(9-deoxy-delta9,12-PGD2)-glutathione in the cytosol. MAR01379_EXP_16 (EC 2.5.1.18), encoded by GSTA3.
- S-(9-deoxy-delta9,12-PGD2)-glutathione -> delta-12-prostaglandin J2 + GSH in the cytosol. (reversible) (EC 2.5.1.18), encoded by GSTA3.
- delta-12-prostaglandin J2 + GSH -> S-(9-deoxy-delta9,12-PGD2)-glutathione in the cytosol. MAR01379_EXP_17 (EC 2.5.1.18), encoded by GSTA5.
- S-(9-deoxy-delta9,12-PGD2)-glutathione -> delta-12-prostaglandin J2 + GSH in the cytosol. (reversible) (EC 2.5.1.18), encoded by GSTA5.
- delta-12-prostaglandin J2 + GSH -> S-(9-deoxy-delta9,12-PGD2)-glutathione in the cytosol. MAR01379_EXP_18 (EC 2.5.1.18), encoded by GSTK1.
- S-(9-deoxy-delta9,12-PGD2)-glutathione -> delta-12-prostaglandin J2 + GSH in the cytosol. (reversible) (EC 2.5.1.18), encoded by GSTK1.
- delta-12-prostaglandin J2 + GSH -> S-(9-deoxy-delta9,12-PGD2)-glutathione in the cytosol. MAR01379_EXP_19 (EC 2.5.1.18), encoded by GSTM2.
- S-(9-deoxy-delta9,12-PGD2)-glutathione -> delta-12-prostaglandin J2 + GSH in the cytosol. (reversible) (EC 2.5.1.18), encoded by GSTM2.
- delta-12-prostaglandin J2 + GSH -> S-(9-deoxy-delta9,12-PGD2)-glutathione in the cytosol. MAR01379_EXP_2 (EC 2.5.1.18), encoded by GSTO2.
- S-(9-deoxy-delta9,12-PGD2)-glutathione -> delta-12-prostaglandin J2 + GSH in the cytosol. (reversible) (EC 2.5.1.18), encoded by GSTO2.
- delta-12-prostaglandin J2 + GSH -> S-(9-deoxy-delta9,12-PGD2)-glutathione in the cytosol. MAR01379_EXP_20 (EC 2.5.1.18), encoded by GSTA1.
- S-(9-deoxy-delta9,12-PGD2)-glutathione -> delta-12-prostaglandin J2 + GSH in the cytosol. (reversible) (EC 2.5.1.18), encoded by GSTA1.
- delta-12-prostaglandin J2 + GSH -> S-(9-deoxy-delta9,12-PGD2)-glutathione in the cytosol. MAR01379_EXP_21 (EC 2.5.1.18), encoded by GSTA2.
- S-(9-deoxy-delta9,12-PGD2)-glutathione -> delta-12-prostaglandin J2 + GSH in the cytosol. (reversible) (EC 2.5.1.18), encoded by GSTA2.
- delta-12-prostaglandin J2 + GSH -> S-(9-deoxy-delta9,12-PGD2)-glutathione in the cytosol. MAR01379_EXP_3 (EC 2.5.1.18), encoded by GSTP1.
- S-(9-deoxy-delta9,12-PGD2)-glutathione -> delta-12-prostaglandin J2 + GSH in the cytosol. (reversible) (EC 2.5.1.18), encoded by GSTP1.
- delta-12-prostaglandin J2 + GSH -> S-(9-deoxy-delta9,12-PGD2)-glutathione in the cytosol. MAR01379_EXP_4 (EC 2.5.1.18), encoded by MGST2.
- S-(9-deoxy-delta9,12-PGD2)-glutathione -> delta-12-prostaglandin J2 + GSH in the cytosol. (reversible) (EC 2.5.1.18), encoded by MGST2.
- delta-12-prostaglandin J2 + GSH -> S-(9-deoxy-delta9,12-PGD2)-glutathione in the cytosol. MAR01379_EXP_5 (EC 2.5.1.18), encoded by GSTZ1.
- S-(9-deoxy-delta9,12-PGD2)-glutathione -> delta-12-prostaglandin J2 + GSH in the cytosol. (reversible) (EC 2.5.1.18), encoded by GSTZ1.
- delta-12-prostaglandin J2 + GSH -> S-(9-deoxy-delta9,12-PGD2)-glutathione in the cytosol. MAR01379_EXP_6 (EC 2.5.1.18), encoded by GSTT2B.
- S-(9-deoxy-delta9,12-PGD2)-glutathione -> delta-12-prostaglandin J2 + GSH in the cytosol. (reversible) (EC 2.5.1.18), encoded by GSTT2B.
- delta-12-prostaglandin J2 + GSH -> S-(9-deoxy-delta9,12-PGD2)-glutathione in the cytosol. MAR01379_EXP_7 (EC 2.5.1.18), encoded by GSTM1.
- S-(9-deoxy-delta9,12-PGD2)-glutathione -> delta-12-prostaglandin J2 + GSH in the cytosol. (reversible) (EC 2.5.1.18), encoded by GSTM1.
- delta-12-prostaglandin J2 + GSH -> S-(9-deoxy-delta9,12-PGD2)-glutathione in the cytosol. MAR01379_EXP_8 (EC 2.5.1.18), encoded by GSTM5.
- S-(9-deoxy-delta9,12-PGD2)-glutathione -> delta-12-prostaglandin J2 + GSH in the cytosol. (reversible) (EC 2.5.1.18), encoded by GSTM5.
- delta-12-prostaglandin J2 + GSH -> S-(9-deoxy-delta9,12-PGD2)-glutathione in the cytosol. MAR01379_EXP_9 (EC 2.5.1.18), encoded by GSTM3.
- S-(9-deoxy-delta9,12-PGD2)-glutathione -> delta-12-prostaglandin J2 + GSH in the cytosol. (reversible) (EC 2.5.1.18), encoded by GSTM3.
- 9-deoxy-delta12-PGD2 + GSH -> S-(9-deoxy-delta12-PGD2)-glutathione in the cytosol. MAR01384_EXP_1 (EC 2.5.1.18), encoded by MGST1.
- S-(9-deoxy-delta12-PGD2)-glutathione -> 9-deoxy-delta12-PGD2 + GSH in the cytosol. (reversible) (EC 2.5.1.18), encoded by MGST1.
- 9-deoxy-delta12-PGD2 + H2O -> 2 H+ + prostaglandin D2 in the cytosol. MAR01383, no gene assigned.
- prostaglandin D2 -> 15-deoxy-PGD2 + H2O in the cytosol. (reversible), no gene assigned.
- 15-deoxy-PGD2 + H2O -> prostaglandin D2 in the cytosol. MAR01334, no gene assigned.
- NADP+ + prostaglandin D2 -> 15-dehydro-prostaglandin D2 + H+ + NADPH in the cytosol. (5Z,13E)-(15S)-9alpha,15-dihydroxy-11-oxoprosta-5,13-dienoate:NADP+ 15-oxidoreductase (reversible), no gene assigned.
- 15-dehydro-prostaglandin D2 + H+ + NADPH -> NADP+ + prostaglandin D2 in the cytosol. (5Z,13E)-(15S)-9alpha,15-dihydroxy-11-oxoprosta-5,13-dienoate:NADP+ 15-oxidoreductase, no gene assigned.
- prostaglandin D2 -> 15-deoxy-delta-12,14-PGD2 + H2O in the cytosol. (reversible), no gene assigned.
- 15-deoxy-delta-12,14-PGD2 + H2O -> prostaglandin D2 in the cytosol. MAR01338, no gene assigned.
- 2 H+ + prostaglandin D2 -> 9-deoxy-delta12-PGD2 + H2O in the cytosol. (reversible), no gene assigned.
- 9-deoxy-delta12-PGD2 + GSH -> S-(9-deoxy-delta12-PGD2)-glutathione in the cytosol. MAR01384_EXP_10 (EC 2.5.1.18), encoded by MGST3.
- S-(9-deoxy-delta12-PGD2)-glutathione -> 9-deoxy-delta12-PGD2 + GSH in the cytosol. (reversible) (EC 2.5.1.18), encoded by MGST3.
- 9-deoxy-delta12-PGD2 + GSH -> S-(9-deoxy-delta12-PGD2)-glutathione in the cytosol. MAR01384_EXP_11 (EC 2.5.1.18), encoded by PTGES.
- S-(9-deoxy-delta12-PGD2)-glutathione -> 9-deoxy-delta12-PGD2 + GSH in the cytosol. (reversible) (EC 2.5.1.18), encoded by PTGES.
- 9-deoxy-delta12-PGD2 + GSH -> S-(9-deoxy-delta12-PGD2)-glutathione in the cytosol. MAR01384_EXP_12 (EC 2.5.1.18), encoded by GSTO1.
- S-(9-deoxy-delta12-PGD2)-glutathione -> 9-deoxy-delta12-PGD2 + GSH in the cytosol. (reversible) (EC 2.5.1.18), encoded by GSTO1.
- 9-deoxy-delta12-PGD2 + GSH -> S-(9-deoxy-delta12-PGD2)-glutathione in the cytosol. MAR01384_EXP_13 (EC 2.5.1.18), encoded by HPGDS.
- S-(9-deoxy-delta12-PGD2)-glutathione -> 9-deoxy-delta12-PGD2 + GSH in the cytosol. (reversible) (EC 2.5.1.18), encoded by HPGDS.
- 9-deoxy-delta12-PGD2 + GSH -> S-(9-deoxy-delta12-PGD2)-glutathione in the cytosol. MAR01384_EXP_14 (EC 2.5.1.18), encoded by GSTM4.
- S-(9-deoxy-delta12-PGD2)-glutathione -> 9-deoxy-delta12-PGD2 + GSH in the cytosol. (reversible) (EC 2.5.1.18), encoded by GSTM4.
- 9-deoxy-delta12-PGD2 + GSH -> S-(9-deoxy-delta12-PGD2)-glutathione in the cytosol. MAR01384_EXP_15 (EC 2.5.1.18), encoded by GSTA4.
- S-(9-deoxy-delta12-PGD2)-glutathione -> 9-deoxy-delta12-PGD2 + GSH in the cytosol. (reversible) (EC 2.5.1.18), encoded by GSTA4.
- 9-deoxy-delta12-PGD2 + GSH -> S-(9-deoxy-delta12-PGD2)-glutathione in the cytosol. MAR01384_EXP_16 (EC 2.5.1.18), encoded by GSTA3.
- S-(9-deoxy-delta12-PGD2)-glutathione -> 9-deoxy-delta12-PGD2 + GSH in the cytosol. (reversible) (EC 2.5.1.18), encoded by GSTA3.
- 9-deoxy-delta12-PGD2 + GSH -> S-(9-deoxy-delta12-PGD2)-glutathione in the cytosol. MAR01384_EXP_17 (EC 2.5.1.18), encoded by GSTA5.
- S-(9-deoxy-delta12-PGD2)-glutathione -> 9-deoxy-delta12-PGD2 + GSH in the cytosol. (reversible) (EC 2.5.1.18), encoded by GSTA5.
- 9-deoxy-delta12-PGD2 + GSH -> S-(9-deoxy-delta12-PGD2)-glutathione in the cytosol. MAR01384_EXP_18 (EC 2.5.1.18), encoded by GSTK1.
- S-(9-deoxy-delta12-PGD2)-glutathione -> 9-deoxy-delta12-PGD2 + GSH in the cytosol. (reversible) (EC 2.5.1.18), encoded by GSTK1.
- 9-deoxy-delta12-PGD2 + GSH -> S-(9-deoxy-delta12-PGD2)-glutathione in the cytosol. MAR01384_EXP_19 (EC 2.5.1.18), encoded by GSTM2.
- S-(9-deoxy-delta12-PGD2)-glutathione -> 9-deoxy-delta12-PGD2 + GSH in the cytosol. (reversible) (EC 2.5.1.18), encoded by GSTM2.
- 9-deoxy-delta12-PGD2 + GSH -> S-(9-deoxy-delta12-PGD2)-glutathione in the cytosol. MAR01384_EXP_2 (EC 2.5.1.18), encoded by GSTO2.
- S-(9-deoxy-delta12-PGD2)-glutathione -> 9-deoxy-delta12-PGD2 + GSH in the cytosol. (reversible) (EC 2.5.1.18), encoded by GSTO2.
- 9-deoxy-delta12-PGD2 + GSH -> S-(9-deoxy-delta12-PGD2)-glutathione in the cytosol. MAR01384_EXP_20 (EC 2.5.1.18), encoded by GSTA1.
- S-(9-deoxy-delta12-PGD2)-glutathione -> 9-deoxy-delta12-PGD2 + GSH in the cytosol. (reversible) (EC 2.5.1.18), encoded by GSTA1.
- 9-deoxy-delta12-PGD2 + GSH -> S-(9-deoxy-delta12-PGD2)-glutathione in the cytosol. MAR01384_EXP_21 (EC 2.5.1.18), encoded by GSTA2.
- S-(9-deoxy-delta12-PGD2)-glutathione -> 9-deoxy-delta12-PGD2 + GSH in the cytosol. (reversible) (EC 2.5.1.18), encoded by GSTA2.
- 9-deoxy-delta12-PGD2 + GSH -> S-(9-deoxy-delta12-PGD2)-glutathione in the cytosol. MAR01384_EXP_3 (EC 2.5.1.18), encoded by GSTP1.
- S-(9-deoxy-delta12-PGD2)-glutathione -> 9-deoxy-delta12-PGD2 + GSH in the cytosol. (reversible) (EC 2.5.1.18), encoded by GSTP1.
- 9-deoxy-delta12-PGD2 + GSH -> S-(9-deoxy-delta12-PGD2)-glutathione in the cytosol. MAR01384_EXP_4 (EC 2.5.1.18), encoded by MGST2.
- S-(9-deoxy-delta12-PGD2)-glutathione -> 9-deoxy-delta12-PGD2 + GSH in the cytosol. (reversible) (EC 2.5.1.18), encoded by MGST2.
- 9-deoxy-delta12-PGD2 + GSH -> S-(9-deoxy-delta12-PGD2)-glutathione in the cytosol. MAR01384_EXP_5 (EC 2.5.1.18), encoded by GSTZ1.
- S-(9-deoxy-delta12-PGD2)-glutathione -> 9-deoxy-delta12-PGD2 + GSH in the cytosol. (reversible) (EC 2.5.1.18), encoded by GSTZ1.
- 9-deoxy-delta12-PGD2 + GSH -> S-(9-deoxy-delta12-PGD2)-glutathione in the cytosol. MAR01384_EXP_6 (EC 2.5.1.18), encoded by GSTT2B.
- S-(9-deoxy-delta12-PGD2)-glutathione -> 9-deoxy-delta12-PGD2 + GSH in the cytosol. (reversible) (EC 2.5.1.18), encoded by GSTT2B.
- 9-deoxy-delta12-PGD2 + GSH -> S-(9-deoxy-delta12-PGD2)-glutathione in the cytosol. MAR01384_EXP_7 (EC 2.5.1.18), encoded by GSTM1.
- S-(9-deoxy-delta12-PGD2)-glutathione -> 9-deoxy-delta12-PGD2 + GSH in the cytosol. (reversible) (EC 2.5.1.18), encoded by GSTM1.
- 9-deoxy-delta12-PGD2 + GSH -> S-(9-deoxy-delta12-PGD2)-glutathione in the cytosol. MAR01384_EXP_8 (EC 2.5.1.18), encoded by GSTM5.
- S-(9-deoxy-delta12-PGD2)-glutathione -> 9-deoxy-delta12-PGD2 + GSH in the cytosol. (reversible) (EC 2.5.1.18), encoded by GSTM5.
- 9-deoxy-delta12-PGD2 + GSH -> S-(9-deoxy-delta12-PGD2)-glutathione in the cytosol. MAR01384_EXP_9 (EC 2.5.1.18), encoded by GSTM3.
- S-(9-deoxy-delta12-PGD2)-glutathione -> 9-deoxy-delta12-PGD2 + GSH in the cytosol. (reversible) (EC 2.5.1.18), encoded by GSTM3.
- GSH + prostaglandin A1 -> S-(PGA1)-glutathione in the cytosol. MAR01398_EXP_1 (EC 2.5.1.18), encoded by MGST1.
- S-(PGA1)-glutathione -> GSH + prostaglandin A1 in the cytosol. (reversible) (EC 2.5.1.18), encoded by MGST1.
- GSH + prostaglandin A1 -> S-(PGA1)-glutathione in the cytosol. MAR01398_EXP_10 (EC 2.5.1.18), encoded by MGST3.
- S-(PGA1)-glutathione -> GSH + prostaglandin A1 in the cytosol. (reversible) (EC 2.5.1.18), encoded by MGST3.
- GSH + prostaglandin A1 -> S-(PGA1)-glutathione in the cytosol. MAR01398_EXP_11 (EC 2.5.1.18), encoded by PTGES.
- S-(PGA1)-glutathione -> GSH + prostaglandin A1 in the cytosol. (reversible) (EC 2.5.1.18), encoded by PTGES.
- GSH + prostaglandin A1 -> S-(PGA1)-glutathione in the cytosol. MAR01398_EXP_12 (EC 2.5.1.18), encoded by GSTO1.
- S-(PGA1)-glutathione -> GSH + prostaglandin A1 in the cytosol. (reversible) (EC 2.5.1.18), encoded by GSTO1.
- GSH + prostaglandin A1 -> S-(PGA1)-glutathione in the cytosol. MAR01398_EXP_13 (EC 2.5.1.18), encoded by HPGDS.
- S-(PGA1)-glutathione -> GSH + prostaglandin A1 in the cytosol. (reversible) (EC 2.5.1.18), encoded by HPGDS.
- GSH + prostaglandin A1 -> S-(PGA1)-glutathione in the cytosol. MAR01398_EXP_14 (EC 2.5.1.18), encoded by GSTM4.
- S-(PGA1)-glutathione -> GSH + prostaglandin A1 in the cytosol. (reversible) (EC 2.5.1.18), encoded by GSTM4.
- GSH + prostaglandin A1 -> S-(PGA1)-glutathione in the cytosol. MAR01398_EXP_15 (EC 2.5.1.18), encoded by GSTA4.
- S-(PGA1)-glutathione -> GSH + prostaglandin A1 in the cytosol. (reversible) (EC 2.5.1.18), encoded by GSTA4.
- GSH + prostaglandin A1 -> S-(PGA1)-glutathione in the cytosol. MAR01398_EXP_16 (EC 2.5.1.18), encoded by GSTA3.
- S-(PGA1)-glutathione -> GSH + prostaglandin A1 in the cytosol. (reversible) (EC 2.5.1.18), encoded by GSTA3.
- GSH + prostaglandin A1 -> S-(PGA1)-glutathione in the cytosol. MAR01398_EXP_17 (EC 2.5.1.18), encoded by GSTA5.
- S-(PGA1)-glutathione -> GSH + prostaglandin A1 in the cytosol. (reversible) (EC 2.5.1.18), encoded by GSTA5.
- GSH + prostaglandin A1 -> S-(PGA1)-glutathione in the cytosol. MAR01398_EXP_18 (EC 2.5.1.18), encoded by GSTK1.
- S-(PGA1)-glutathione -> GSH + prostaglandin A1 in the cytosol. (reversible) (EC 2.5.1.18), encoded by GSTK1.
- GSH + prostaglandin A1 -> S-(PGA1)-glutathione in the cytosol. MAR01398_EXP_19 (EC 2.5.1.18), encoded by GSTM2.
- S-(PGA1)-glutathione -> GSH + prostaglandin A1 in the cytosol. (reversible) (EC 2.5.1.18), encoded by GSTM2.
- GSH + prostaglandin A1 -> S-(PGA1)-glutathione in the cytosol. MAR01398_EXP_2 (EC 2.5.1.18), encoded by GSTO2.
- S-(PGA1)-glutathione -> GSH + prostaglandin A1 in the cytosol. (reversible) (EC 2.5.1.18), encoded by GSTO2.
- GSH + prostaglandin A1 -> S-(PGA1)-glutathione in the cytosol. MAR01398_EXP_20 (EC 2.5.1.18), encoded by GSTA1.
- S-(PGA1)-glutathione -> GSH + prostaglandin A1 in the cytosol. (reversible) (EC 2.5.1.18), encoded by GSTA1.
- GSH + prostaglandin A1 -> S-(PGA1)-glutathione in the cytosol. MAR01398_EXP_21 (EC 2.5.1.18), encoded by GSTA2.
- S-(PGA1)-glutathione -> GSH + prostaglandin A1 in the cytosol. (reversible) (EC 2.5.1.18), encoded by GSTA2.
- GSH + prostaglandin A1 -> S-(PGA1)-glutathione in the cytosol. MAR01398_EXP_3 (EC 2.5.1.18), encoded by GSTP1.
- S-(PGA1)-glutathione -> GSH + prostaglandin A1 in the cytosol. (reversible) (EC 2.5.1.18), encoded by GSTP1.
- GSH + prostaglandin A1 -> S-(PGA1)-glutathione in the cytosol. MAR01398_EXP_4 (EC 2.5.1.18), encoded by MGST2.
- S-(PGA1)-glutathione -> GSH + prostaglandin A1 in the cytosol. (reversible) (EC 2.5.1.18), encoded by MGST2.
- GSH + prostaglandin A1 -> S-(PGA1)-glutathione in the cytosol. MAR01398_EXP_5 (EC 2.5.1.18), encoded by GSTZ1.
- S-(PGA1)-glutathione -> GSH + prostaglandin A1 in the cytosol. (reversible) (EC 2.5.1.18), encoded by GSTZ1.
- GSH + prostaglandin A1 -> S-(PGA1)-glutathione in the cytosol. MAR01398_EXP_6 (EC 2.5.1.18), encoded by GSTT2B.
- S-(PGA1)-glutathione -> GSH + prostaglandin A1 in the cytosol. (reversible) (EC 2.5.1.18), encoded by GSTT2B.
- GSH + prostaglandin A1 -> S-(PGA1)-glutathione in the cytosol. MAR01398_EXP_7 (EC 2.5.1.18), encoded by GSTM1.
- S-(PGA1)-glutathione -> GSH + prostaglandin A1 in the cytosol. (reversible) (EC 2.5.1.18), encoded by GSTM1.
- GSH + prostaglandin A1 -> S-(PGA1)-glutathione in the cytosol. MAR01398_EXP_8 (EC 2.5.1.18), encoded by GSTM5.
- S-(PGA1)-glutathione -> GSH + prostaglandin A1 in the cytosol. (reversible) (EC 2.5.1.18), encoded by GSTM5.
- GSH + prostaglandin A1 -> S-(PGA1)-glutathione in the cytosol. MAR01398_EXP_9 (EC 2.5.1.18), encoded by GSTM3.
- S-(PGA1)-glutathione -> GSH + prostaglandin A1 in the cytosol. (reversible) (EC 2.5.1.18), encoded by GSTM3.
- estrone-2,3-quinone + GSH -> 2-hydroxyestrone-1-S-glutathione in the cytosol. (reversible) (EC 2.5.1.18), encoded by MGST1.
- 2-hydroxyestrone-1-S-glutathione -> estrone-2,3-quinone + GSH in the cytosol. MAR02068_EXP_1 (EC 2.5.1.18), encoded by MGST1.
- estrone-2,3-quinone + GSH -> 2-hydroxyestrone-1-S-glutathione in the cytosol. (reversible) (EC 2.5.1.18), encoded by MGST3.
- 2-hydroxyestrone-1-S-glutathione -> estrone-2,3-quinone + GSH in the cytosol. MAR02068_EXP_10 (EC 2.5.1.18), encoded by MGST3.
- estrone-2,3-quinone + GSH -> 2-hydroxyestrone-1-S-glutathione in the cytosol. (reversible) (EC 2.5.1.18), encoded by GSTO1.
- 2-hydroxyestrone-1-S-glutathione -> estrone-2,3-quinone + GSH in the cytosol. MAR02068_EXP_11 (EC 2.5.1.18), encoded by GSTO1.
- estrone-2,3-quinone + GSH -> 2-hydroxyestrone-1-S-glutathione in the cytosol. (reversible) (EC 2.5.1.18), encoded by HPGDS.
- 2-hydroxyestrone-1-S-glutathione -> estrone-2,3-quinone + GSH in the cytosol. MAR02068_EXP_12 (EC 2.5.1.18), encoded by HPGDS.
- estrone-2,3-quinone + GSH -> 2-hydroxyestrone-1-S-glutathione in the cytosol. (reversible) (EC 2.5.1.18), encoded by GSTM4.
- 2-hydroxyestrone-1-S-glutathione -> estrone-2,3-quinone + GSH in the cytosol. MAR02068_EXP_13 (EC 2.5.1.18), encoded by GSTM4.
- estrone-2,3-quinone + GSH -> 2-hydroxyestrone-1-S-glutathione in the cytosol. (reversible) (EC 2.5.1.18), encoded by GSTA4.
- 2-hydroxyestrone-1-S-glutathione -> estrone-2,3-quinone + GSH in the cytosol. MAR02068_EXP_14 (EC 2.5.1.18), encoded by GSTA4.
- estrone-2,3-quinone + GSH -> 2-hydroxyestrone-1-S-glutathione in the cytosol. (reversible) (EC 2.5.1.18), encoded by GSTA3.
- 2-hydroxyestrone-1-S-glutathione -> estrone-2,3-quinone + GSH in the cytosol. MAR02068_EXP_15 (EC 2.5.1.18), encoded by GSTA3.
- estrone-2,3-quinone + GSH -> 2-hydroxyestrone-1-S-glutathione in the cytosol. (reversible) (EC 2.5.1.18), encoded by GSTA5.
- 2-hydroxyestrone-1-S-glutathione -> estrone-2,3-quinone + GSH in the cytosol. MAR02068_EXP_16 (EC 2.5.1.18), encoded by GSTA5.
- estrone-2,3-quinone + GSH -> 2-hydroxyestrone-1-S-glutathione in the cytosol. (reversible) (EC 2.5.1.18), encoded by GSTK1.
- 2-hydroxyestrone-1-S-glutathione -> estrone-2,3-quinone + GSH in the cytosol. MAR02068_EXP_17 (EC 2.5.1.18), encoded by GSTK1.
- estrone-2,3-quinone + GSH -> 2-hydroxyestrone-1-S-glutathione in the cytosol. (reversible) (EC 2.5.1.18), encoded by GSTM2.
- 2-hydroxyestrone-1-S-glutathione -> estrone-2,3-quinone + GSH in the cytosol. MAR02068_EXP_18 (EC 2.5.1.18), encoded by GSTM2.
- estrone-2,3-quinone + GSH -> 2-hydroxyestrone-1-S-glutathione in the cytosol. (reversible) (EC 2.5.1.18), encoded by GSTA1.
- 2-hydroxyestrone-1-S-glutathione -> estrone-2,3-quinone + GSH in the cytosol. MAR02068_EXP_19 (EC 2.5.1.18), encoded by GSTA1.
- estrone-2,3-quinone + GSH -> 2-hydroxyestrone-1-S-glutathione in the cytosol. (reversible) (EC 2.5.1.18), encoded by GSTO2.
- 2-hydroxyestrone-1-S-glutathione -> estrone-2,3-quinone + GSH in the cytosol. MAR02068_EXP_2 (EC 2.5.1.18), encoded by GSTO2.
- estrone-2,3-quinone + GSH -> 2-hydroxyestrone-1-S-glutathione in the cytosol. (reversible) (EC 2.5.1.18), encoded by GSTA2.
- 2-hydroxyestrone-1-S-glutathione -> estrone-2,3-quinone + GSH in the cytosol. MAR02068_EXP_20 (EC 2.5.1.18), encoded by GSTA2.
- estrone-2,3-quinone + GSH -> 2-hydroxyestrone-1-S-glutathione in the cytosol. (reversible) (EC 2.5.1.18), encoded by GSTP1.
- 2-hydroxyestrone-1-S-glutathione -> estrone-2,3-quinone + GSH in the cytosol. MAR02068_EXP_3 (EC 2.5.1.18), encoded by GSTP1.
- estrone-2,3-quinone + GSH -> 2-hydroxyestrone-1-S-glutathione in the cytosol. (reversible) (EC 2.5.1.18), encoded by MGST2.
- 2-hydroxyestrone-1-S-glutathione -> estrone-2,3-quinone + GSH in the cytosol. MAR02068_EXP_4 (EC 2.5.1.18), encoded by MGST2.
- estrone-2,3-quinone + GSH -> 2-hydroxyestrone-1-S-glutathione in the cytosol. (reversible) (EC 2.5.1.18), encoded by GSTZ1.
- 2-hydroxyestrone-1-S-glutathione -> estrone-2,3-quinone + GSH in the cytosol. MAR02068_EXP_5 (EC 2.5.1.18), encoded by GSTZ1.
- estrone-2,3-quinone + GSH -> 2-hydroxyestrone-1-S-glutathione in the cytosol. (reversible) (EC 2.5.1.18), encoded by GSTT2B.
- 2-hydroxyestrone-1-S-glutathione -> estrone-2,3-quinone + GSH in the cytosol. MAR02068_EXP_6 (EC 2.5.1.18), encoded by GSTT2B.